KBase model GCF_000014585.1: One carbon pool by folate
Organism: Synechococcus sp. CC9311
6 reactions and 3 genes.
The model file names no subsystems; reactions are grouped by the subsystem or pathway that their identifiers have in BiGG, VMH, KEGG or MetaCyc, so a group may be only a fragment of its pathway.

- NADP + 5-Methyltetrahydrofolate <=> NADPH + H+ + 5-10-Methylenetetrahydrofolate in the cytosol. 5-methyltetrahydrofolate:NADP+ oxidoreductase (EC 1.5.1.20), encoded by SYNC_RS12010. KEGG R01224.
- NADP + 5-10-Methylenetetrahydrofolate <=> NADPH + 5-10-Methenyltetrahydrofolate in the cytosol. 5,10-methylenetetrahydrofolate:NADP+ oxidoreductase (EC 1.5.1.5), encoded by SYNC_RS04640. KEGG R01220.
- H2O + 5-10-Methenyltetrahydrofolate <=> H+ + 10-Formyltetrahydrofolate in the cytosol. 5,10-Methenyltetrahydrofolate 5-hydrolase(decyclizing) (EC 3.5.4.9), encoded by SYNC_RS04640. KEGG R01655.
- NAD + 5-Methyltetrahydrofolate <=> NADH + H+ + 5-10-Methylenetetrahydrofolate in the cytosol. 5-methyltetrahydrofolate:NAD+ oxidoreductase (EC 1.5.1.20), encoded by SYNC_RS12010. KEGG R07168.
- ATP + 5-Formyltetrahydrofolate => ADP + Phosphate + 5-10-Methenyltetrahydrofolate in the cytosol. 5-Formyltetrahydrofolate cyclo-ligase (ADP-forming) (EC 6.3.3.2), encoded by SYNC_RS04435. KEGG R02301.
- NADPH + H+ + Dihydrofolate => NADP + Tetrahydrofolate in the cytosol. 5,6,7,8-Tetrahydrofolate:NADP+ oxidoreductase (EC 1.5.1.3), no gene assigned. KEGG R00939.

Genes: SYNC_RS12010, SYNC_RS04640, SYNC_RS04435